One subsystem of NtH1_transposed_filled_constrained (YahyaFarooqi/AntiGEM), a genome-scale metabolic model of Bacillus subtilis subsp. subtilis str. 168: 7 reactions and 9 genes.
The model file names no subsystems; reactions are grouped by the subsystem or pathway that their identifiers have in BiGG, VMH, KEGG or MetaCyc, so a group may be only a fragment of its pathway.

1. B-ketoacyl synthetase (Iso-C14:0), EC 2.3.1.41
   14 H+ + Isobutyryl-CoA + 5 Malonyl CoA + 10 NADPH => 5 CO2 + 6 CoA + Fatty acid (Iso-C14:0) + 4 H2O + 10 NADP+  (cytosol)
   Genes: (fabD [BSU15900] and fabF [BSU11340] and fabG [BSU15910] and fabHA [BSU11330] and fabI [BSU11720] and ycsD [BSU04030]) or (fabD [BSU15900] and fabF [BSU11340] and fabG [BSU15910] and fabHB [BSU10170] and fabL [BSU08650] and fabZ [BSU36370])

2. B-ketoacyl synthetase (octadecanoate), EC 2.3.1.41
   Acetyl-CoA + 23 H+ + 8 Malonyl CoA + 16 NADPH => 8 CO2 + 9 CoA + 7 H2O + 16 NADP+ + Octadecanoate (n-C18:0)  (cytosol)
   Genes: (fabD [BSU15900] and fabF [BSU11340] and fabG [BSU15910] and fabHA [BSU11330] and fabI [BSU11720] and ycsD [BSU04030]) or (fabD [BSU15900] and fabF [BSU11340] and fabG [BSU15910] and fabHB [BSU10170] and fabL [BSU08650] and fabZ [BSU36370])

3. B-ketoacyl synthetase (Iso-C15:0), EC 2.3.1.41
   14 H+ + Isovaleryl-CoA + 5 Malonyl CoA + 10 NADPH => 5 CO2 + 6 CoA + Fatty acid (Iso-C15:0) + 4 H2O + 10 NADP+  (cytosol)
   Genes: (fabD [BSU15900] and fabF [BSU11340] and fabG [BSU15910] and fabHB [BSU10170] and fabL [BSU08650] and fabZ [BSU36370]) or (fabD [BSU15900] and fabF [BSU11340] and fabG [BSU15910] and fabHA [BSU11330] and fabI [BSU11720] and ycsD [BSU04030])

4. B-ketoacyl synthetase (Anteiso-C15:0), EC 2.3.1.41
   2-Methylbutanoyl-CoA + 14 H+ + 5 Malonyl CoA + 10 NADPH => 5 CO2 + 6 CoA + Fatty acid (Anteiso-C15:0) + 4 H2O + 10 NADP+  (cytosol)
   Genes: (fabD [BSU15900] and fabF [BSU11340] and fabG [BSU15910] and fabHA [BSU11330] and fabI [BSU11720] and ycsD [BSU04030]) or (fabD [BSU15900] and fabF [BSU11340] and fabG [BSU15910] and fabHB [BSU10170] and fabL [BSU08650] and fabZ [BSU36370])

5. B-ketoacyl synthetase (Iso-C16:0), EC 2.3.1.41
   17 H+ + Isobutyryl-CoA + 6 Malonyl CoA + 12 NADPH => 6 CO2 + 7 CoA + Fatty acid (iso-C16:0) + 5 H2O + 12 NADP+  (cytosol)
   Genes: (fabD [BSU15900] and fabF [BSU11340] and fabG [BSU15910] and fabHA [BSU11330] and fabI [BSU11720] and ycsD [BSU04030]) or (fabD [BSU15900] and fabF [BSU11340] and fabG [BSU15910] and fabHB [BSU10170] and fabL [BSU08650] and fabZ [BSU36370])

6. B-ketoacyl synthetase (Iso-C17:0), EC 2.3.1.41
   17 H+ + Isovaleryl-CoA + 6 Malonyl CoA + 12 NADPH => 6 CO2 + 7 CoA + Fatty acid (Iso-C17:0) + 5 H2O + 12 NADP+  (cytosol)
   Genes: (fabD [BSU15900] and fabF [BSU11340] and fabG [BSU15910] and fabHA [BSU11330] and fabI [BSU11720] and ycsD [BSU04030]) or (fabD [BSU15900] and fabF [BSU11340] and fabG [BSU15910] and fabHB [BSU10170] and fabL [BSU08650] and fabZ [BSU36370])

7. B-ketoacyl synthetase (Anteiso-C17:0), EC 2.3.1.41
   2-Methylbutanoyl-CoA + 17 H+ + 6 Malonyl CoA + 12 NADPH => 6 CO2 + 7 CoA + Fatty acid (Anteiso-C17:0) + 5 H2O + 12 NADP+  (cytosol)
   Genes: (fabD [BSU15900] and fabF [BSU11340] and fabG [BSU15910] and fabI [BSU11720] and ycsD [BSU04030]) or (fabD [BSU15900] and fabF [BSU11340] and fabG [BSU15910] and fabHB [BSU10170] and fabL [BSU08650] and fabZ [BSU36370])

Subsystem: Fatty acid synthesis